Lactobacillus plantarum strain FlyG20.1.4 (Tjmoutinho/Lactobacillus): Phosphonate and phosphinate metabolism
Organism: Lactiplantibacillus plantarum
3 reactions and 3 genes.
The model file names no subsystems; reactions are grouped by the subsystem or pathway that their identifiers have in BiGG, VMH, KEGG or MetaCyc, so a group may be only a fragment of its pathway.

reaction | equation | compartment | EC | gene rule | PMID
CTP:ethanolamine-phosphate cytidylyltransferase | CTP + Ciliatine <=> PPi + H+ + CMPciliatine | cytosol | 2.7.7.14 | 1590_._608_._peg_._659 | -
(2-Aminoethyl)phosphonate:pyruvate aminotransferase | Pyruvate + Ciliatine <=> L-Alanine + Phosphonoacetaldehyde | cytosol | 2.6.1.37 | 1590_._608_._peg_._1400 | -
2-Phosphonoacetaldehyde phosphonohydrolase | H2O + Phosphonoacetaldehyde => Phosphate + H+ + Acetaldehyde | cytosol | 3.11.1.1 | 1590_._608_._peg_._1401 | -